Murein Recycling in an organism or community that the file does not name
Subsystem of SRR9274659.asm1 (Gibbons-Lab/2021_microbiome_course_data), a genome-scale metabolic model of an organism or community that the file does not name. It holds 30 reactions and 15 genes.
The model file names no subsystems; reactions are grouped by the subsystem or pathway that their identifiers have in BiGG, VMH, KEGG or MetaCyc, so a group may be only a fragment of its pathway.

1. D-alanine-D-alanine dipeptidase (ALAALAD), EC 3.4.13.22
   D-Alanyl-D-alanine + H2O → 2 D-Alanine  (cytosol)
   Genes: k141_17_412

2. D alanine D alanine dipeptidase (ALAALAD_1), EC 3.4.13.22
   D-Alanyl-D-alanine + H2O → 2 D-Alanine  (periplasm)
   Genes: k141_17_104

3. L-alanyl-gamma-glutamate epimerase (ALAGLUE), EC 5.1.1.20
   L-alanine-D-glutamate ⇌ L-alanine-L-glutamate  (cytosol)

4. L-alanyl-gamma-L-glutamate peptidase (LALGP), EC 3.4.13.18
   L-alanine-L-glutamate + H2O → L-Alanine + L-Glutamate  (cytosol)
   Genes: k141_40_65

5. Murein D,D-endopeptidase (murein5px4p) (periplasm) (MDDEP3pp)
   H2O + Two disacharide linked murein units, pentapeptide crosslinked tetrapeptide (A2pm->D-ala) (middle of chain) → Two linked disacharide pentapeptide and tetrapeptide murein units (uncrosslinked, middle of chain)  (periplasm)
   Genes: k141_29_18 or k141_40_85

6. Murein D,D-endopeptidase (murein4px4px4p) (periplasm) (MDDEP4pp)
   H2O + Three disacharide linked murein units (tetrapeptide crosslinked tetrapeptide (A2pm->D-ala) & tetrapeptide corsslinked tetrapeptide (A2pm->D-ala)) (middle of chain) → Three disacharide linked murein units (tetrapeptide crosslinked tetrapeptide (A2pm->D-ala), one uncrosslinked tetrapaptide) (middle of chain)  (periplasm)
   Genes: k141_29_18 or k141_40_85

7. Murein lytic transglycosylase (murein4px4p4p) (periplasm) (MLTGY4pp)
   Three disacharide linked murein units (tetrapeptide crosslinked tetrapeptide (A2pm->D-ala), one uncrosslinked tetrapaptide) (middle of chain) → N-Acetyl-D-glucosamine(anhydrous)N-Acetylmuramyl-tetrapeptide + Two disacharide linked murein units, tetrapeptide corsslinked tetrapeptide (A2pm->D-ala) (middle of chain)  (periplasm)
   Genes: k141_21_97 or k141_39_37 or k141_40_82

8. N-Acetyl-D-glucosamine(anhydrous)N-Acetylmuramyl-tetrapeptide amidase (periplasm) (AGM4PApp)
   N-Acetyl-D-glucosamine(anhydrous)N-Acetylmuramyl-tetrapeptide + H2O → L-alanine-D-glutamate-meso-2,6-diaminoheptanedioate-D-alanine + N-Acetyl-D-glucosamine(anhydrous)N-Acetylmuramic acid  (periplasm)
   Genes: k141_38_36

9. Tetrapeptide L,D-carboxypeptidase (periplasm) (4PCPpp)
   L-alanine-D-glutamate-meso-2,6-diaminoheptanedioate-D-alanine + H2O → L-alanine-D-glutamate-meso-2,6-diaminoheptanedioate + D-Alanine  (periplasm)
   Genes: k141_29_18

10. N-Acetyl-D-glucosamine(anhydrous)N-Acetylmuramyl-tetrapeptide L,D-carboxypeptidase (periplasmic) (AGM4PCPpp)
   N-Acetyl-D-glucosamine(anhydrous)N-Acetylmuramyl-tetrapeptide + H2O → D-Alanine + N-Acetyl-D-glucosamine(anhydrous)N-Acetylmuramyl-tripeptide  (periplasm)
   Genes: k141_29_18

11. N-Acetyl-D-glucosamine(anhydrous)N-Acetylmuramyl-tripeptide amidase (periplasm) (AGM3PApp)
   N-Acetyl-D-glucosamine(anhydrous)N-Acetylmuramyl-tripeptide + H2O → L-alanine-D-glutamate-meso-2,6-diaminoheptanedioate + N-Acetyl-D-glucosamine(anhydrous)N-Acetylmuramic acid  (periplasm)
   Genes: k141_38_36

12. GlcNAc-anhMurNAc tripeptide transport in via proton symport (periplasm) (AGM3Pt2pp)
   N-Acetyl-D-glucosamine(anhydrous)N-Acetylmuramyl-tripeptide [periplasm] + H+ [periplasm] → N-Acetyl-D-glucosamine(anhydrous)N-Acetylmuramyl-tripeptide [cytosol] + H+ [cytosol]

13. N-Acetyl-D-glucosamine(anhydrous)N-Acetylmuramyl-tripeptide amidase (AGM3PA)
   N-Acetyl-D-glucosamine(anhydrous)N-Acetylmuramyl-tripeptide + H2O → L-alanine-D-glutamate-meso-2,6-diaminoheptanedioate + N-Acetyl-D-glucosamine(anhydrous)N-Acetylmuramic acid  (cytosol)
   Genes: k141_38_36

14. UDP-N-acetylmuramate:L-alanyl-gamma-D-glutamyl-meso-diaminopimelate ligase (UM3PL)
   L-alanine-D-glutamate-meso-2,6-diaminoheptanedioate + ATP + UDP-N-acetylmuramate → ADP + H+ + Phosphate + UDP-N-acetylmuramoyl-L-alanyl-D-gamma-glutamyl-meso-2,6-diaminopimelate  (cytosol)
   Genes: k141_17_280

15. N-Acetyl-D-glucosamine(anhydrous)N-Acetylmuramyl beta -1,4-N-acetylglucosaminidase (AGMH)
   N-Acetyl-D-glucosamine(anhydrous)N-Acetylmuramic acid + H2O → N-Acetyl-D-glucosamine + 1,6-anhydrous-N-Acetylmuramate  (cytosol)
   Genes: k141_17_461

16. N-acetylglucosamine kinase (ACGAMK), EC 2.7.1.59
   N-Acetyl-D-glucosamine + ATP → N-Acetyl-D-glucosamine 6-phosphate + ADP + H+  (cytosol)
   Genes: k141_44_20

17. 1,6-anhydrous-N-Acetylmuramate kinase (ANHMK)
   1,6-anhydrous-N-Acetylmuramate + ATP + H2O → N-acetylmuramate 6-phosphate + ADP + H+  (cytosol)
   Genes: k141_38_2

18. N-Acetyl-D-glucosamine(anhydrous)N-Acetylmuramyl-tripeptide beta -1,4-N-acetylglucosaminidase (AGM3PH)
   N-Acetyl-D-glucosamine(anhydrous)N-Acetylmuramyl-tripeptide + H2O → N-Acetyl-D-glucosamine + 1,6-anhydrous-N-Acetylmuramyl-tripeptide  (cytosol)
   Genes: k141_17_461

19. Anhydrous-N-Acetylmuramyl-tripeptide amidase (AM3PA)
   1,6-anhydrous-N-Acetylmuramyl-tripeptide + H2O → L-alanine-D-glutamate-meso-2,6-diaminoheptanedioate + 1,6-anhydrous-N-Acetylmuramate  (cytosol)
   Genes: k141_38_36

20. GlcNAc-anhMurNAc tetrapeptide transport in via proton symport (periplasm) (AGM4Pt2pp)
   N-Acetyl-D-glucosamine(anhydrous)N-Acetylmuramyl-tetrapeptide [periplasm] + H+ [periplasm] → N-Acetyl-D-glucosamine(anhydrous)N-Acetylmuramyl-tetrapeptide [cytosol] + H+ [cytosol]

21. N-Acetyl-D-glucosamine(anhydrous)N-Acetylmuramyl-tetrapeptide amidase (AGM4PA)
   N-Acetyl-D-glucosamine(anhydrous)N-Acetylmuramyl-tetrapeptide + H2O → L-alanine-D-glutamate-meso-2,6-diaminoheptanedioate-D-alanine + N-Acetyl-D-glucosamine(anhydrous)N-Acetylmuramic acid  (cytosol)
   Genes: k141_38_36

22. UDP-N-acetylmuramate:L-alanyl-gamma-D-glutamyl-meso-diaminopimelate-D-alanine ligase (UM4PL)
   L-alanine-D-glutamate-meso-2,6-diaminoheptanedioate-D-alanine + ATP + UDP-N-acetylmuramate → ADP + H+ + Phosphate + UDP-N-acetylmuramoyl-L-alanyl-D-gamma-glutamyl-meso-2,6-diaminopimelate-D-alanine  (cytosol)
   Genes: k141_17_280

23. UDP-N-acetylmuramoyl-L-alanyl-D-gamma-glutamyl-meso-2,6-diaminopimelate-D-alanine L,D-carboxypeptidase (UM4PCP)
   H2O + UDP-N-acetylmuramoyl-L-alanyl-D-gamma-glutamyl-meso-2,6-diaminopimelate-D-alanine → D-Alanine + UDP-N-acetylmuramoyl-L-alanyl-D-gamma-glutamyl-meso-2,6-diaminopimelate  (cytosol)

24. N-Acetyl-D-glucosamine(anhydrous)N-Acetylmuramyl-tetrapeptide beta -1,4-N-acetylglucosaminidase (AGM4PH)
   N-Acetyl-D-glucosamine(anhydrous)N-Acetylmuramyl-tetrapeptide + H2O → N-Acetyl-D-glucosamine + 1,6-anhydrous-N-Acetylmuramyl-tetrapeptide  (cytosol)
   Genes: k141_17_461

25. Anhydrous-N-Acetylmuramyl-tetrapeptide amidase (AM4PA)
   1,6-anhydrous-N-Acetylmuramyl-tetrapeptide + H2O → L-alanine-D-glutamate-meso-2,6-diaminoheptanedioate-D-alanine + 1,6-anhydrous-N-Acetylmuramate  (cytosol)
   Genes: k141_38_36

26. Murein D,D-endopeptidase (murein4px4p) (periplasm) (MDDEP1pp)
   H2O + Two disacharide linked murein units, tetrapeptide corsslinked tetrapeptide (A2pm->D-ala) (middle of chain) → Two linked disacharide tetrapeptide murein units (uncrosslinked, middle of chain)  (periplasm)
   Genes: k141_29_18 or k141_40_85

27. Murein lytic transglycosylase (murein4p4p) (periplasm) (MLTGY1pp)
   Two linked disacharide tetrapeptide murein units (uncrosslinked, middle of chain) → 2 N-Acetyl-D-glucosamine(anhydrous)N-Acetylmuramyl-tetrapeptide  (periplasm)
   Genes: k141_21_97 or k141_39_37 or k141_40_82

28. Murein L,D-endopeptidase (murein5px3p) (periplasm) (MLDEP2pp)
   H2O + Two disacharide linked murein units, pentapeptide corsslinked tripeptide (A2pm->A2pm) (middle of chain) → Two linked disacharide pentapeptide and tripeptide murein units (uncrosslinked, middle of chain)  (periplasm)
   Genes: k141_29_1 or k141_35_21 or k141_40_85

29. Murein lytic transglycosylase (murein4p3p) (periplasm) (MLTGY2pp)
   Two linked disacharide tetrapeptide and tripeptide murein units (uncrosslinked, middle of chain) → N-Acetyl-D-glucosamine(anhydrous)N-Acetylmuramyl-tripeptide + N-Acetyl-D-glucosamine(anhydrous)N-Acetylmuramyl-tetrapeptide  (periplasm)
   Genes: k141_21_97 or k141_39_37 or k141_40_82

30. Murein lytic transglycosylase (murein3p3p) (periplasm) (MLTGY3pp)
   Two linked disacharide tripeptide murein units (uncrosslinked, middle of chain) → 2 N-Acetyl-D-glucosamine(anhydrous)N-Acetylmuramyl-tripeptide  (periplasm)
   Genes: k141_21_97 or k141_39_37 or k141_40_82

Genes: k141_29_18, k141_44_20, k141_38_36, k141_17_461, k141_17_412, k141_17_104, k141_38_2, k141_40_65, k141_40_85, k141_29_1, k141_35_21, k141_21_97, k141_39_37, k141_40_82, k141_17_280